Escherichia coli W3110 SEED model (ModelSEED/ProjectNotebooks): Isoprenoid Biosynthesis
Organism: Escherichia coli str. K-12 substr. W3110
5 reactions and 4 genes.

reaction | equation | compartment | EC | gene rule | PMID
rxn05293: MECDPDH | NADH + H+ + 2-C-methyl-D-erythritol2-4-cyclodiphosphate → H2O + NAD + 1-Hydroxy-2-methyl-2-butenyl 4-diphosphate | cytosol | - | peg.2437 | -
rxn08756: 1-hydroxy-2-methyl-2-(E)-butenyl 4-diphosphate reductase (ipdp) | NADH + H+ + 1-Hydroxy-2-methyl-2-butenyl 4-diphosphate → H2O + NAD + Isopentenyldiphosphate | cytosol | 1.17.1.2 | peg.29 | -
rxn01466: Geranyl-diphosphate:isopentenyl-diphosphate geranyltrans-transferase | Isopentenyldiphosphate + Geranyldiphosphate → PPi + Farnesyldiphosphate | cytosol | 2.5.1.1 | peg.3066 and peg.407 | -
rxn01213: Dimethylallyl-diphosphate:isopentenyl-diphosphate | Isopentenyldiphosphate + DMAPP → PPi + Geranyldiphosphate | cytosol | 2.5.1.1 | peg.3066 and peg.407 | -
rxn08352: 1-hydroxy-2-methyl-2-(E)-butenyl 4-diphosphate reductase (dmpp) | NADH + H+ + 1-Hydroxy-2-methyl-2-butenyl 4-diphosphate → H2O + NAD + DMAPP | cytosol | 1.17.1.2 | peg.29 | -